Peptide metabolism in Homo sapiens (part 1 of 2)
Subsystem of blankName (saracardoso/Metabolic_Models), a genome-scale metabolic model of Homo sapiens. It holds 242 reactions.

reaction | equation | compartment | EC | gene rule | PMID
Metabolism (Formation/Degradation) of AlaArgCys | 2 H2O + Alanyl-Arginyl-Cysteine => alanine + arginine + cysteine | cytosol | - | - | - Closed in the default model.
Metabolism (Formation/Degradation) of ArgAlaAla | arginine + D-alanyl-D-alanine => H2O + Arginyl-Alanyl-Alanine | cytosol | - | - | - Closed in the default model.
Metabolism (Formation/Degradation) of ArgGlyGly | arginine + Glycyl-Glycine => H2O + Arginyl-Glycyl-Glycine | cytosol | - | - | - Closed in the default model.
Metabolism (Formation/Degradation) of AlaArgGly | 2 H2O + Alanyl-Arginyl-Glycine => alanine + arginine + glycine | cytosol | - | - | - Closed in the default model.
Metabolism (Formation/Degradation) of AlaAsnLeu | 2 H2O + Alanyl-Asparaginyl-Leucine => alanine + asparagine + leucine | cytosol | - | - | - Closed in the default model.
Metabolism (Formation/Degradation) of AlaGlyLys | 2 H2O + Alanyl-Glycyl-Lysine => alanine + glycine + lysine | cytosol | - | - | - Closed in the default model.
Metabolism (Formation/Degradation) of AlaHisAla | 2 H2O + Alanyl-Histidyl-Alanine => 2 alanine + histidine | cytosol | - | - | - Closed in the default model.
Metabolism (Formation/Degradation) of ProHistyr | 2 H2O + Prolyl-Histidyl-Tyrosine <=> H+ + histidine + proline + tyrosine | cytosol | - | - | -
Metabolism (Formation/Degradation) of AlaLysThr | 2 H2O + Alanyl-Lysine-Threonine => alanine + lysine + threonine | cytosol | - | - | - Closed in the default model.
Metabolism (Formation/Degradation) of ArgAlaPhe | 2 H2O + Arginyl-Alanine-Phenylalanine => alanine + arginine + phenylalanine | cytosol | - | - | - Closed in the default model.
Metabolism (Formation/Degradation) of ArgAlaThr | 2 H2O + Arginyl-Alanyl-Threonine => alanine + arginine + threonine | cytosol | - | - | - Closed in the default model.
Metabolism (Formation/Degradation) of ArgArg | H2O + Arginyl-Arginine => 2 arginine | cytosol | - | - | - Closed in the default model.
Metabolism (Formation/Degradation) of ArgArgLys | 2 H2O + Arginyl-Arginyl-Lysine => 2 arginine + lysine | cytosol | - | - | - Closed in the default model.
Metabolism (Formation/Degradation) of ArgArgMet | 2 H2O + Arginyl-Arginyl-Metheonine => 2 arginine + methionine | cytosol | - | - | - Closed in the default model.
Metabolism (Formation/Degradation) of ArgCysGly | 2 H2O + Arginyl-Cystinyl-Glycine => arginine + cysteine + glycine | cytosol | - | - | - Closed in the default model.
Metabolism (Formation/Degradation) of ArgCysSer | 2 H2O + Arginyl-Cystinyl-Serine => arginine + cysteine + serine | cytosol | - | - | - Closed in the default model.
Metabolism (Formation/Degradation) of ArgGluGlu | 2 H2O + Arginyl-Glutamyl-Glutamate => arginine + 2 glutamate | cytosol | - | - | - Closed in the default model.
Metabolism (Formation/Degradation) of ArgGluPro | 2 H2O + Arginyl-Glutamyl-Proline => arginine + glutamate + proline | cytosol | - | - | - Closed in the default model.
Metabolism (Formation/Degradation) of ArgHisThr | 2 H2O + Arginyl-Histidyl-Threonine => arginine + histidine + threonine | cytosol | - | - | - Closed in the default model.
Metabolism (Formation/Degradation) of ArgLeuPhe | 2 H2O + Arginyl-Leucyl-Phenylalanine => arginine + leucine + phenylalanine | cytosol | - | - | - Closed in the default model.
Metabolism (Formation/Degradation) of ArgLysAsp | 2 H2O + Arginyl-Lysyl-Aspartate => arginine + aspartate + lysine | cytosol | - | - | - Closed in the default model.
Metabolism (Formation/Degradation) of ArgPheArg | 2 H2O + Arginyl-Phenylalanine-Arginine => 2 arginine + phenylalanine | cytosol | - | - | - Closed in the default model.
Metabolism (Formation/Degradation) of ArgProMet | 2 H2O + Arginyl-Prolyl-Methionine => arginine + methionine + proline | cytosol | - | - | - Closed in the default model.
Metabolism (Formation/Degradation) of ArgProThr | 2 H2O + Arginyl-Prolyl-Threonine => arginine + proline + threonine | cytosol | - | - | - Closed in the default model.
Metabolism (Formation/Degradation) of ArgSerSer | 2 H2O + Arginyl-Seryl-Serine => arginine + 2 serine | cytosol | - | - | - Closed in the default model.
Metabolism (Formation/Degradation) of ArgtyrVal | 2 H2O + Argtyrval => arginine + tyrosine + valine | cytosol | - | - | - Closed in the default model.
Metabolism (Formation/Degradation) of ArgValCys | 2 H2O + Arginyl-Valyl-Cysteine => arginine + cysteine + valine | cytosol | - | - | - Closed in the default model.
Metabolism (Formation/Degradation) of ArgValTrp | 2 H2O + Arginyl-Valyl-Tryptophan => arginine + tryptophan + valine | cytosol | - | - | - Closed in the default model.
Metabolism (Formation/Degradation) of TrpGlyLeu | tryptophan + Glycylleucine => H2O + Tryptophanyl-Glycyl-Leucine | cytosol | - | - | - Closed in the default model.
Metabolism (Formation/Degradation) of TrpGlyPhe | tryptophan + Glycyl-Phenylalanine => H2O + Tryptophanyl-Glycyl-Phenylalanine | cytosol | - | - | - Closed in the default model.
Metabolism (Formation/Degradation) of TrpProGly | tryptophan + L-Prolinylglycine => H+ + H2O + Tryptophanyl-Prolyl-Glycine | cytosol | - | - | - Closed in the default model.
Metabolism (Formation/Degradation) of AsnAsnArg | 2 H2O + Asparaginyl-Asparaginyl-Arginine => arginine + 2 asparagine | cytosol | - | - | - Closed in the default model.
Metabolism (Formation/Degradation) of AsnCysCys | 2 H2O + Asparaginyl-Cysteinyl-Cysteine => asparagine + 2 cysteine | cytosol | - | - | - Closed in the default model.
Metabolism (Formation/Degradation) of AsnMetPro | 2 H2O + Asparaginyl-Methionyl-Proline => asparagine + methionine + proline | cytosol | - | - | - Closed in the default model.
Metabolism (Formation/Degradation) of AsnPheAsp | 2 H2O + Asparaginyl-Phenylalanyl-Aspartate => asparagine + aspartate + phenylalanine | cytosol | - | - | - Closed in the default model.
Metabolism (Formation/Degradation) of AsnPheCys | 2 H2O + Asparaginyl-Phenylalanyl-Cysteine => asparagine + cysteine + phenylalanine | cytosol | - | - | - Closed in the default model.
Metabolism (Formation/Degradation) of AsntyrGly | 2 H2O + Asparaginyl-Tyrosyl-Glycine => asparagine + glycine + tyrosine | cytosol | - | - | - Closed in the default model.
Metabolism (Formation/Degradation) of AsntyrPhe | 2 H2O + Asparaginyl-Tyrosyl-Phenylalanine => asparagine + phenylalanine + tyrosine | cytosol | - | - | - Closed in the default model.
Metabolism (Formation/Degradation) of AsntyrThr | 2 H2O + Asparaginyl-Tyrosyl-Threonine => asparagine + threonine + tyrosine | cytosol | - | - | - Closed in the default model.
Metabolism (Formation/Degradation) of AspAlaArg | 2 H2O + Asparaginyl-Alanyl-Arginine => alanine + arginine + aspartate | cytosol | - | - | - Closed in the default model.
Metabolism (Formation/Degradation) of AspAsnGlu | 2 H2O + Aspartyl-Asparaginyl-Glutamate => asparagine + aspartate + glutamate | cytosol | - | - | - Closed in the default model.
Metabolism (Formation/Degradation) of AspGlu | H2O + Aspartyl-Glutamate => aspartate + glutamate | cytosol | - | - | - Closed in the default model.
Metabolism (Formation/Degradation) of AspGluPro | 2 H2O + Aspartyl-Glutamyl-Proline => aspartate + glutamate + proline | cytosol | - | - | - Closed in the default model.
Metabolism (Formation/Degradation) of AspGluTrp | 2 H2O + Aspartyl-Glutamyl-Tryptophan => aspartate + glutamate + tryptophan | cytosol | - | - | - Closed in the default model.
Metabolism (Formation/Degradation) of AspHisCys | 2 H2O + Aspartyl-Histidyl-Cysteine => aspartate + cysteine + histidine | cytosol | - | - | - Closed in the default model.
Metabolism (Formation/Degradation) of AspHisPro | 2 H2O + Aspartyl-Histidyl-Proline => aspartate + histidine + proline | cytosol | - | - | - Closed in the default model.
Metabolism (Formation/Degradation) of AspLysGlu | 2 H2O + Aspartyl-Lysyl-Glutamate => aspartate + glutamate + lysine | cytosol | - | - | - Closed in the default model.
Metabolism (Formation/Degradation) of AspLysHis | 2 H2O + Aspartyl-Lysyl-Histidine => aspartate + histidine + lysine | cytosol | - | - | - Closed in the default model.
Metabolism (Formation/Degradation) of AspMetAsp | 2 H2O + Aspartyl-Methionyl-Aspartate => 2 aspartate + methionine | cytosol | - | - | - Closed in the default model.
Metabolism (Formation/Degradation) of AspProLys | 2 H2O + Aspartyl-Prolyl-Lysine => aspartate + lysine + proline | cytosol | - | - | - Closed in the default model.
Metabolism (Formation/Degradation) of AspValAsn | 2 H2O + Aspartyl-Valyl-Asparagine => asparagine + aspartate + valine | cytosol | - | - | - Closed in the default model.
Metabolism (Formation/Degradation) of CysAsnMet | 2 H2O + Cystyl-Asparaginyl-Methionine => asparagine + cysteine + methionine | cytosol | - | - | - Closed in the default model.
Metabolism (Formation/Degradation) of CysAspPhe | 2 H2O + Cystyl-Aspartyl-Phenylalanine => aspartate + cysteine + phenylalanine | cytosol | - | - | - Closed in the default model.
Metabolism (Formation/Degradation) of CysCys | H2O + Cystyl-Cysteine => 2 cysteine | cytosol | - | - | - Closed in the default model.
Metabolism (Formation/Degradation) of CysGlnMet | 2 H2O + Cystyl-Glutaminyl-Methionine => cysteine + glutamine + methionine | cytosol | - | - | - Closed in the default model.
Metabolism (Formation/Degradation) of CysGluHis | 2 H2O + Cystyl-Glutamyl-Histidine => cysteine + glutamate + histidine | cytosol | - | - | - Closed in the default model.
Metabolism (Formation/Degradation) of CysGluTrp | 2 H2O + Cystyl-Glutamyl-Tryptophan => cysteine + glutamate + tryptophan | cytosol | - | - | - Closed in the default model.
Metabolism (Formation/Degradation) of CysLeuThr | 2 H2O + Cystyl-Leucyl-Threonine => cysteine + leucine + threonine | cytosol | - | - | - Closed in the default model.
Metabolism (Formation/Degradation) of CysSerMet | 2 H2O + Cystyl-Seryl-Methionine => cysteine + methionine + serine | cytosol | - | - | - Closed in the default model.
Metabolism (Formation/Degradation) of CystyrAsn | 2 H2O + Cystyl-Tyrosyl-Asparagine => asparagine + cysteine + tyrosine | cytosol | - | - | - Closed in the default model.
Metabolism (Formation/Degradation) of GlnAsnGln | 2 H2O + Glutaminyl-Asparaginyl-Glutamine => asparagine + 2 glutamine | cytosol | - | - | - Closed in the default model.
Metabolism (Formation/Degradation) of GlnHisHis | 2 H2O + Glutaminyl-Histidyl-Histidine => glutamine + 2 histidine | cytosol | - | - | - Closed in the default model.
Metabolism (Formation/Degradation) of GlnHisLys | 2 H2O + Glutaminyl-Histidyl-Lysine => glutamine + histidine + lysine | cytosol | - | - | - Closed in the default model.
Metabolism (Formation/Degradation) of GlnLysLys | 2 H2O + Glutaminyl-Lysyl-Lysine => glutamine + 2 lysine | cytosol | - | - | - Closed in the default model.
Metabolism (Formation/Degradation) of GlnLysTrp | 2 H2O + Glutaminyl-Lysyl-Tryptophan => glutamine + lysine + tryptophan | cytosol | - | - | - Closed in the default model.
Metabolism (Formation/Degradation) of GlnProGlu | 2 H2O + Glutaminyl-Prolyl-Glutamate => glutamate + glutamine + proline | cytosol | - | - | - Closed in the default model.
Metabolism (Formation/Degradation) of GlnTrpGlu | 2 H2O + Glutaminyl-Tryptophanyl-Glutamate => glutamate + glutamine + tryptophan | cytosol | - | - | - Closed in the default model.
Metabolism (Formation/Degradation) of GlntyrLeu | 2 H2O + Glutaminyl-Tyrosyl-Leucine => glutamine + leucine + tyrosine | cytosol | - | - | - Closed in the default model.
Metabolism (Formation/Degradation) of GluArgLeu | 2 H2O + Glutaminyl-Arginyl-Leucine => arginine + glutamate + leucine | cytosol | - | - | - Closed in the default model.
Metabolism (Formation/Degradation) of GluAsnLeu | 2 H2O + Glutaminyl-Asparaginyl-Leucine => asparagine + glutamate + leucine | cytosol | - | - | - Closed in the default model.
Metabolism (Formation/Degradation) of GluGlu | H2O + Glutamyl-Glutamate => 2 glutamate | cytosol | - | - | - Closed in the default model.
Metabolism (Formation/Degradation) of GluIleLys | 2 H2O + Glutamyl-Isoleucyl-Lysine => glutamate + isoleucine + lysine | cytosol | - | - | - Closed in the default model.
Metabolism (Formation/Degradation) of GluLeu | H2O + Glutamyl-Leucine => glutamate + leucine | cytosol | - | - | - Closed in the default model.
Metabolism (Formation/Degradation) of GluMet | H2O + Glutamyl-Methionine => glutamate + methionine | cytosol | - | - | - Closed in the default model.
Metabolism (Formation/Degradation) of GluMetHis | 2 H2O + Glutamyl-Methioninyl-Histidine => glutamate + histidine + methionine | cytosol | - | - | - Closed in the default model.
Metabolism (Formation/Degradation) of GluThr | H2O + Glutamyl-Threonine => glutamate + threonine | cytosol | - | - | - Closed in the default model.
Metabolism (Formation/Degradation) of GluThrLys | 2 H2O + Glutamyl-Threonyl-Lysine => glutamate + lysine + threonine | cytosol | - | - | - Closed in the default model.
Metabolism (Formation/Degradation) of GluTrpAla | 2 H2O + Glutamyl-Tryptophanyl-Alanine => alanine + glutamate + tryptophan | cytosol | - | - | - Closed in the default model.
Metabolism (Formation/Degradation) of GlyHisAsn | 2 H2O + Glycyl-Histidyl-Asparagine => asparagine + glycine + histidine | cytosol | - | - | - Closed in the default model.
Metabolism (Formation/Degradation) of GlyHisLys | 2 H2O + Glycyl-Histidyl-Lysine => glycine + histidine + lysine | cytosol | - | - | - Closed in the default model.
Metabolism (Formation/Degradation) of GlyLysCys | 2 H2O + Glycyl-Lysyl-Cysteine => cysteine + glycine + lysine | cytosol | - | - | - Closed in the default model.
Metabolism (Formation/Degradation) of GlyLysPhe | 2 H2O + Glycyl-Lysyl-Phenylalanine => glycine + lysine + phenylalanine | cytosol | - | - | - Closed in the default model.
Metabolism (Formation/Degradation) of GlytyrLys | 2 H2O + Glycyl-Tyrosyl-Lysine => glycine + lysine + tyrosine | cytosol | - | - | - Closed in the default model.
Metabolism (Formation/Degradation) of GlyValHis | 2 H2O + Glycyl-Valyl-Histidine => glycine + histidine + valine | cytosol | - | - | - Closed in the default model.
Metabolism (Formation/Degradation) of HisArgCys | 2 H2O + Histidyl-Arginyl-Cysteine => arginine + cysteine + histidine | cytosol | - | - | - Closed in the default model.
Metabolism (Formation/Degradation) of HisArgSer | 2 H2O + Histidyl-Arginyl-Serine => arginine + histidine + serine | cytosol | - | - | - Closed in the default model.
Metabolism (Formation/Degradation) of HisAsp | H2O + Histidyl-Aspartate => aspartate + histidine | cytosol | - | - | - Closed in the default model.
Metabolism (Formation/Degradation) of HisCysCys | 2 H2O + Histidyl-Cystyl-Cysteine => 2 cysteine + histidine | cytosol | - | - | - Closed in the default model.
Metabolism (Formation/Degradation) of HisGlnAla | 2 H2O + Histidyl-Glutaminyl-Alanine => alanine + glutamine + histidine | cytosol | - | - | - Closed in the default model.
Metabolism (Formation/Degradation) of HisGlu | H2O + Histidyl-Glutamate => glutamate + histidine | cytosol | - | - | - Closed in the default model.
Metabolism (Formation/Degradation) of HisGluGln | 2 H2O + Histidyl-Glutamyl-Glutamine => glutamate + glutamine + histidine | cytosol | - | - | - Closed in the default model.
Metabolism (Formation/Degradation) of HisGlyLys | 2 H2O + Histidyl-Lysyl-Lysine => glycine + histidine + lysine | cytosol | - | - | - Closed in the default model.
Metabolism (Formation/Degradation) of HisHisLys | 2 H2O + Histidyl-Histidyl-Lysine => 2 histidine + lysine | cytosol | - | - | - Closed in the default model.
Metabolism (Formation/Degradation) of HisLysAla | 2 H2O + Histidyl-Lysyl-Alanine => alanine + histidine + lysine | cytosol | - | - | - Closed in the default model.
Metabolism (Formation/Degradation) of HisLysGlu | 2 H2O + Histidyl-Lysyl-Glutamate => glutamate + histidine + lysine | cytosol | - | - | - Closed in the default model.
Metabolism (Formation/Degradation) of HisLysIle | 2 H2O + Histidyl-Lysyl-Isoleucine => histidine + isoleucine + lysine | cytosol | - | - | - Closed in the default model.
Metabolism (Formation/Degradation) of HisLysThr | 2 H2O + Histidyl-Lysyl-Threonine => histidine + lysine + threonine | cytosol | - | - | - Closed in the default model.
Metabolism (Formation/Degradation) of HisLysVal | 2 H2O + Histidyl-Lysyl-Valine => histidine + lysine + valine | cytosol | - | - | - Closed in the default model.
Metabolism (Formation/Degradation) of HisMet | H2O + Histidyl-Methionine => histidine + methionine | cytosol | - | - | - Closed in the default model.
Metabolism (Formation/Degradation) of HisMetGln | 2 H2O + Histidyl-Methionyl-Glutamine => glutamine + histidine + methionine | cytosol | - | - | - Closed in the default model.
Metabolism (Formation/Degradation) of HisPheArg | 2 H2O + Histidyl-Phenylalanyl-Arginine => arginine + histidine + phenylalanine | cytosol | - | - | - Closed in the default model.
Metabolism (Formation/Degradation) of HisProLys | 2 H2O + Histidyl-Prolyl-Lysine => histidine + lysine + proline | cytosol | - | - | - Closed in the default model.
Metabolism (Formation/Degradation) of HisTrpHis | 2 H2O + Histidyl-Tryptophanyl-Histidine => 2 histidine + tryptophan | cytosol | - | - | - Closed in the default model.
Metabolism (Formation/Degradation) of IleArgIle | 2 H2O + Isoleucyl-Arginyl-Isoleucine => arginine + 2 isoleucine | cytosol | - | - | - Closed in the default model.
Metabolism (Formation/Degradation) of IleAsnHis | 2 H2O + Isoleucyl-Asparaginyl-Histidine => asparagine + histidine + isoleucine | cytosol | - | - | - Closed in the default model.
Metabolism (Formation/Degradation) of IleAsp | H2O + Isolecyl-Aspartate => aspartate + isoleucine | cytosol | - | - | - Closed in the default model.
Metabolism (Formation/Degradation) of IleGlnGlu | 2 H2O + Isolecyl-Glutaminyl-Glutamate => glutamate + glutamine + isoleucine | cytosol | - | - | - Closed in the default model.
Metabolism (Formation/Degradation) of IleGlyArg | 2 H2O + Isolecyl-Glycyl-Arginine => arginine + glycine + isoleucine | cytosol | - | - | - Closed in the default model.
Metabolism (Formation/Degradation) of IleProLys | 2 H2O + Isolecyl-Prolyl-Lysine => isoleucine + lysine + proline | cytosol | - | - | - Closed in the default model.
Metabolism (Formation/Degradation) of IleSerArg | 2 H2O + Isolecyl-Seryl-Arginine => arginine + isoleucine + serine | cytosol | - | - | - Closed in the default model.
Metabolism (Formation/Degradation) of IleTrptyr | 2 H2O + Isolecyl-Tryptophanyl-Tyrosine => isoleucine + tryptophan + tyrosine | cytosol | - | - | - Closed in the default model.
Metabolism (Formation/Degradation) of LeuAlaArg | 2 H2O + Leucyl-Alanyl-Arginine => alanine + arginine + leucine | cytosol | - | - | - Closed in the default model.
Metabolism (Formation/Degradation) of LeuAsnAsp | 2 H2O + Leucyl-Asparaginyl-Aspartate => asparagine + aspartate + leucine | cytosol | - | - | - Closed in the default model.
Metabolism (Formation/Degradation) of LeuAspLys | 2 H2O + Leucyl-Aspartyl-Lysine => aspartate + leucine + lysine | cytosol | - | - | - Closed in the default model.
Metabolism (Formation/Degradation) of LeuLeuTrp | 2 H2O + Leucyl-Leucyl-Tryptophan => 2 leucine + tryptophan | cytosol | - | - | - Closed in the default model.
Metabolism (Formation/Degradation) of LeuPro | H2O + Leucyl-Proline => leucine + proline | cytosol | - | - | - Closed in the default model.
Metabolism (Formation/Degradation) of LeuProArg | 2 H2O + Leucyl-Prolyl-Arginine => arginine + leucine + proline | cytosol | - | - | - Closed in the default model.
Metabolism (Formation/Degradation) of LeuSerTrp | 2 H2O + Leucyl-Seryl-Tryptophan => leucine + serine + tryptophan | cytosol | - | - | - Closed in the default model.
Metabolism (Formation/Degradation) of LeuTrp | H2O + Leucyl-Tryptophan => leucine + tryptophan | cytosol | - | - | - Closed in the default model.
Metabolism (Formation/Degradation) of LeuTrpArg | 2 H2O + Leucyl-Tryptophanyl-Arginine => arginine + leucine + tryptophan | cytosol | - | - | - Closed in the default model.
Metabolism (Formation/Degradation) of Leutyrtyr | 2 H2O + Leucyl-Tyrosyl-Tyrosine => leucine + 2 tyrosine | cytosol | - | - | - Closed in the default model.
Metabolism (Formation/Degradation) of LeuVal | H2O + Leucyl-Valine => leucine + valine | cytosol | - | - | - Closed in the default model.